1912896.5 (emmamglass/ProbioticsAndWomensHealth): One carbon pool by folate
Organism: Bacteroides ovatus
17 reactions and 13 genes.
The model file names no subsystems; reactions are grouped by the subsystem or pathway that their identifiers have in BiGG, VMH, KEGG or MetaCyc, so a group may be only a fragment of its pathway.
The model names genes by KEGG entries, such as bxy:BXY_36950. These are probably homologs, not this organism's own genes.

reaction | equation | compartment | EC | gene rule | PMID
RXN-6321 | 5-Formyltetrahydrofolate + H+ -> H2O + 5-10-Methenyltetrahydrofolate | cytosol | 2.1.2.10 | bxy:BXY_36950 | -
N2-Formyl-N1-(5-phospho-D-ribosyl)glycinamide formyltransferase | N-Formyl-GAR + 2 H+ + Tetrahydrofolate <-> 5-10-Methenyltetrahydrofolate + GAR + H2O | cytosol | 2.1.2.2 | boa:Bovatus_03492 or boa:Bovatus_00935 | -
Methenyltetrahydrofolate Cyclohydrolase | H+ + 10-Formyltetrahydrofolate <-> H2O + 5-10-Methenyltetrahydrofolate | cytosol | 3.5.4.9 | boa:Bovatus_01685 | -
Methylenetetrahydrofolate Dehydrogenase (Nadp+) | NADPH + 5-10-Methenyltetrahydrofolate <-> NADP + 5-10-Methylenetetrahydrofolate | cytosol | 1.5.1.5 | boa:Bovatus_01685 | -
5-Methyltetrahydrofolate:Nad+ Oxidoreductase | NADH + H+ + 5-10-Methylenetetrahydrofolate <-> NAD + 5-Methyltetrahydrofolate | cytosol | 1.5.1.20 | boa:Bovatus_03947 | -
5,10-methylenetetrahydrofolate reductase (FADH)-(NADP) | NADPH + H+ + 5-10-Methylenetetrahydrofolate <-> NADP + 5-Methyltetrahydrofolate | cytosol | 1.5.1.20 | boa:Bovatus_03947 | -
5-Formiminotetrahydrofolate ammonia-lyase (cyclizing) | 2 H+ + 5-Formiminotetrahydrofolate <-> NH3 + 5-10-Methenyltetrahydrofolate | cytosol | 4.3.1.4 | muc:MuYL_1012 | -
5-Formyltetrahydrofolate:L-glutamate N-formiminotransferase | L-Glutamate + 5-Formyltetrahydrofolate -> N-Formyl-L-glutamate + H+ + Tetrahydrofolate | cytosol | 2.1.2.5 | bxy:BXY_18190 or muc:MuYL_1012 | -
10-Formyltetrahydrofolate:L-methionyl-tRNA N-formyltransferase | 10-Formyltetrahydrofolate + L-Methionyl-tRNA <-> Tetrahydrofolate + N-Formylmethionyl-tRNA + H+ | cytosol | 2.1.2.9 | boa:Bovatus_04089 or exm:U719_10860 | -
Formate--Tetrahydrofolate Ligase | ATP + Formate + Tetrahydrofolate <-> ADP + Phosphate + 10-Formyltetrahydrofolate | cytosol | 6.3.4.3 | boa:Bovatus_00909 | -
5,6,7,8-Tetrahydrofolate:Nadp+ Oxidoreductase | Folate + 2 NADPH + 2 H+ <-> 2 NADP + Tetrahydrofolate | cytosol | 1.5.1.3 | boa:Bovatus_02077 | -
5,6,7,8-tetrahydrofolate:NADP+ oxidoreductase | NADP + Tetrahydrofolate <-> NADPH + H+ + Dihydrofolate | cytosol | 1.5.1.3 | boa:Bovatus_02077 | -
Dihydrofolate:NAD+ oxidoreductase | NAD + Dihydrofolate <-> NADH + H+ + Folate | cytosol | 1.5.1.3 | boa:Bovatus_02077 | -
5,6,7,8-Tetrahydrofolate:NAD+ oxidoreductase | 2 NAD + Tetrahydrofolate <-> 2 NADH + 2 H+ + Folate | cytosol | 1.5.1.3 | boa:Bovatus_02077 | -
Dihydrofolate:NADP+ oxidoreductase | NADP + Dihydrofolate <-> NADPH + H+ + Folate | cytosol | 1.5.1.3 | boa:Bovatus_02077 | -
5,6,7,8-Tetrahydrofolate:NAD+ oxidoreductase | NADH + H+ + Dihydrofolate <-> NAD + Tetrahydrofolate | cytosol | 1.5.1.3 | boa:Bovatus_02077 | -
5-Formyltetrahydrofolate Cyclo-Ligase | ATP + 5-Formyltetrahydrofolate -> ADP + Phosphate + 5-10-Methenyltetrahydrofolate | cytosol | 6.3.3.2 | boa:Bovatus_04525 or lpil:LIP_0154 | -

Genes: boa:Bovatus_04089, exm:U719_10860, boa:Bovatus_03492, boa:Bovatus_00935, boa:Bovatus_00909, bxy:BXY_36950, boa:Bovatus_02077, bxy:BXY_18190, muc:MuYL_1012, boa:Bovatus_04525, lpil:LIP_0154, boa:Bovatus_03947, boa:Bovatus_01685